cerevisiaeMod1accoa (notblank/Sacaromises-B-and-C): NAD Biosynthesis
Organism: Saccharomyces cerevisiae S288C
10 reactions and 9 genes.
The model file names no subsystems; reactions are grouped by the subsystem or pathway that their identifiers have in BiGG, VMH, KEGG or MetaCyc, so a group may be only a fragment of its pathway.

1. NAD diphosphatase  peroxisomal (NADDPp), EC 3.6.1.22, 3.6.1.9
   H2O + Nicotinamide adenine dinucleotide → AMP + 2 H+ + NMN  (peroxisome/glyoxysome)
   Genes: NPY1

2. NAD kinase  mitochondrial (NADKm), EC 2.7.1.23
   ATP + Nicotinamide adenine dinucleotide → ADP + H+ + Nicotinamide adenine dinucleotide phosphate  (mitochondria)
   Genes: YEF1 or UTR1 or POS5

3. NAD nucleosidase  mitochondrial (NADNm), EC 3.2.2.5, 3.2.2.6, 3.5.1.-
   H2O + Nicotinamide adenine dinucleotide → ADPribose + H+ + Nicotinamide  (mitochondria)

4. Nicotinamidase  reversible  mitochondrial (NNAMrm), EC 3.5.1.19
   H2O + Nicotinamide ⇌ Nicotinate + Ammonium  (mitochondria)
   Genes: PNC1

5. NAPRTase  mitochondrial (NAPRTm), EC 2.4.2.11
   H+ + Nicotinate + 5-Phospho-alpha-D-ribose 1-diphosphate → Nicotinate D-ribonucleotide + Diphosphate  (mitochondria)
   Genes: NPT1

6. NADP phosphatase (NADPPPSm), EC 3.1.3.-, 3.1.3.1, 3.1.3.2
   H2O + Nicotinamide adenine dinucleotide phosphate → Nicotinamide adenine dinucleotide + Phosphate  (mitochondria)

7. NAD synthase  nh3   nuclear (NADS1n), EC 6.3.1.5, 6.3.5.1
   ATP + Deamino-NAD+ + Ammonium → AMP + H+ + Nicotinamide adenine dinucleotide + Diphosphate  (nucleus)
   Genes: QNS1

8. Nicotinate nucleotide diphosphorylase  carboxylating   mitochondrial (NNDPRm), EC 2.4.2.19
   2 H+ + 5-Phospho-alpha-D-ribose 1-diphosphate + Quinolinate → CO2 + Nicotinate D-ribonucleotide + Diphosphate  (mitochondria)
   Genes: BNA6

9. Purine nucleoside phosphorylase  Adenosine   mitochondrial (PUNP1m), EC 2.4.2.1
   Adenosine + Phosphate ⇌ Adenine + Alpha-D-Ribose 1-phosphate  (mitochondria)
   Genes: PNP1

10. Purine nucleoside phosphorylase  Guanosine   mitochondrial (PUNP3m), EC 2.4.2.1, 2.4.2.15
   Guanosine + Phosphate ⇌ Guanine + Alpha-D-Ribose 1-phosphate  (mitochondria)
   Genes: PNP1